Phenylalanine metabolism - Pseudomonas chlororaphis subsp. aurantiaca
KEGG pathway pcp00360
Organism: Pseudomonas chlororaphis subsp. aurantiaca (Prokaryotes > Bacteria > other Gammaproteobacteria > Pseudomonas)
Projected from a reference pathway through KEGG orthologs, so not all of it need apply to this organism.
Class: Metabolism > Amino acid metabolism

## Reactions
  4-Hydroxy-2-oxopentanoate => Acetaldehyde. Acetaldehyde + Pyruvate <=> 4-Hydroxy-2-oxopentanoate (R00750, EC 4.1.3.39). Catalysed by 4-hydroxy 2-oxovalerate aldolase: JM49_03915.
  Phenylacetyl-CoA => 2-(1,2-Epoxy-1,2-dihydrophenyl)acetyl-CoA. Phenylacetyl-CoA + Oxygen + NADPH + H+ <=> 2-(1,2-Epoxy-1,2-dihydrophenyl)acetyl-CoA + H2O + NADP+ (R09838, EC 1.14.13.149). Catalysed by ring-1,2-phenylacetyl-CoA epoxidase subunit PaaE: JM49_06250.
  5-Carboxy-2-pentenoyl-CoA => (3S)-3-Hydroxyadipyl-CoA. 5-Carboxy-2-pentenoyl-CoA + H2O <=> (3S)-3-Hydroxyadipyl-CoA (R06942, EC 4.2.1.17). Catalysed by enoyl-CoA hydratase: JM49_15665.
  (3S)-3-Hydroxyadipyl-CoA => 3-Oxoadipyl-CoA. (3S)-3-Hydroxyadipyl-CoA + NAD+ <=> 3-Oxoadipyl-CoA + NADH + H+ (R06941, EC 1.1.1.157). Catalysed by 3-hydroxybutyryl-CoA dehydrogenase: JM49_19795.
  Phenylpyruvate <=> L-Phenylalanine. L-Phenylalanine + 2-Oxoglutarate <=> Phenylpyruvate + L-Glutamate (R00694, EC 2.6.1.1, 2.6.1.57, 2.6.1.9). Catalysed by aspartate aminotransferase: JM49_22320; histidinol-phosphate aminotransferase: JM49_09315, JM49_25630; aromatic-amino-acid transaminase: JM49_20265.
  D-Phenylalanine => Phenylpyruvate. D-Phenylalanine + H2O + Quinone <=> Phenylpyruvate + Ammonia + Hydroquinone (R01374, EC 1.4.5.1). Catalysed by D-amino-acid dehydrogenase: JM49_01115, JM49_02330.
  Phenylpyruvate => 2-Hydroxyphenylacetate. Phenylpyruvate + Oxygen <=> 2-Hydroxyphenylacetate + CO2 (R01372, EC 1.13.11.27). Catalysed by 4-hydroxyphenylpyruvate dioxygenase: JM49_13920.
  Phenylacetaldehyde <=> Phenylacetic acid. Phenylacetaldehyde + NAD+ + H2O <=> Phenylacetic acid + NADH + H+ (R02536, EC 1.2.1.39). Catalysed by phenylacetaldehyde dehydrogenase: JM49_10290, JM49_14510.
  2-Phenylacetamide => Phenylacetic acid. 2-Phenylacetamide + H2O <=> Phenylacetic acid + Ammonia (R02540, EC 3.5.1.4). Catalysed by amidase: JM49_06205, JM49_10675, JM49_23460.
  L-Phenylalanine => N-Acetyl-L-phenylalanine. Acetyl-CoA + L-Phenylalanine <=> CoA + N-Acetyl-L-phenylalanine (R00693, EC 2.3.1.53). Catalysed by L-phenylalanine/L-methionine N-acetyltransferase: JM49_16510.
  L-Phenylalanine => 2-Phenylacetamide. L-Phenylalanine + Oxygen <=> 2-Phenylacetamide + CO2 (R00698, EC 1.11.1.21). Catalysed by catalase-peroxidase: JM49_10720.
  Phenethylamine <=> Phenylacetaldehyde. Phenethylamine + Oxygen + H2O <=> Phenylacetaldehyde + Ammonia + Hydrogen peroxide (R02613, EC 1.4.3.4). Catalysed by monoamine oxidase: JM49_15275, JM49_15295.
  L-Phenylalanine => L-Tyrosine. Tetrahydrobiopterin + L-Phenylalanine + Oxygen <=> Dihydrobiopterin + L-Tyrosine + H2O (R01795, EC 1.14.16.1). Catalysed by phenylalanine-4-hydroxylase: phhA (JM49_22310).
